blankName (saracardoso/Metabolic_Models): Tyrosine metabolism
Organism: Homo sapiens
53 reactions and 40 genes.

1. MAR04681, EC 4.1.1.28
   H+ + phenylalanine => CO2 + phenethylamine  (cytosol)
   Genes: DDC
   KEGG R00699; MetaNetX MNXR102650 Closed in the default model.

2. MAR04682, EC 1.4.3.4, 1.4.3.21
   H2O + O2 + phenethylamine => H+ + H2O2 + NH3 + phenylacetaldehyde  (cytosol)
   Genes: AOC1 or MAOB or AOC3 or AOC2 or MAOA
   KEGG R02613; MetaNetX MNXR102461 Closed in the default model.

3. MAR04683, EC 1.2.1.5, 1.2.1.39
   H2O + NAD+ + phenylacetaldehyde => 2 H+ + NADH + phenylacetate  (cytosol)
   Genes: ALDH3B1 or ALDH3A1 or ALDH3B2 or ALDH1A3
   Evidence: PMID 15230339
   KEGG R02536; MetaNetX MNXR95743 Closed in the default model.

4. MAR04686, EC 1.2.1.5
   2 H+ + NADPH + phenylacetate => H2O + NADP+ + phenylacetaldehyde  (cytosol)
   Genes: ALDH3B1 or ALDH3A1 or ALDH3B2 or ALDH1A3
   Evidence: PMID 17379813, 18621017
   KEGG R02537; MetaNetX MNXR95742 Closed in the default model.

5. Formation of Tyraminium (MAR11224)
   H+ + NADPH + O2 + phenethylamine => H2O + NADP+ + tyramine  (cytosol)
   Evidence: PMID 23683503 Closed in the default model.

6. MAR08535, EC 2.8.2.1
   PAPS + tyramine => H+ + PAP + tyramine-O-sulfate  (cytosol)
   Genes: SULT1A1 or SULT1A2 or SULT1A4 or SULT1A3
   MetaNetX MNXR104984 Closed in the default model.

7. Formation of Dopamine (MAR11225)
   H+ + NADPH + O2 + tyramine => dopamine + H2O + NADP+  (cytosol)
   Evidence: PMID 23683503 Closed in the default model.

8. MAR07689, EC 2.8.2.1
   dopamine + PAPS => dopamine-3-O-sulfate + H+ + PAP  (cytosol)
   Genes: SULT1A1 or SULT1A2 or SULT1A4 or SULT1A3
   MetaNetX MNXR97755

9. Dopamine 4-O-Sulfotransferase (MAR12001), EC 2.8.2.1
   dopamine + PAPS => H+ + PAP + Dopamine 4-O-Sulphate  (cytosol)
   Genes: SULT1A1 or SULT1A3
   Evidence: PMID 23683503

10. Dopamine 4-O-Glucuronidation (MAR12002), EC 2.4.1.17
   dopamine + UDP-glucuronate => H+ + UDP + Dopamine-4-O-Glucuronide  (cytosol)
   Genes: (CHPF and CHSY1) or CSGALNACT1 or CSGALNACT2 or CHSY3
   Evidence: PMID 19116261

11. Dopamine 3-O-Glucuronidation (MAR12003), EC 2.4.1.17
   dopamine + UDP-glucuronate => H+ + UDP + Dopamine-3-O-Glucuronide  (cytosol)
   Genes: (CHPF and CHSY1) or CSGALNACT1 or CSGALNACT2 or CHSY3
   Evidence: PMID 23683503

12. Tyrosinase: Dopamine Oxidation (MAR12004), EC 1.14.18.1
   2 dopamine + O2 => 2 dopamine-O-quinone + 2 H2O  (cytosol)
   Genes: TYR
   Evidence: PMID 10563835

13. Dopamine-O-Quinone Cysteine Addition (MAR12018)
   cysteine + dopamine-O-quinone => 5-S-Cysteinyldopamine  (cytosol)
   Evidence: PMID 9952424 Closed in the default model.

14. MAR04702, EC 4.1.1.-
   homogentisate + NADPH + O2 => CO2 + gentisate aldehyde + H2O + NADP+  (cytosol)
   KEGG R02518; MetaNetX MNXR107561

15. MAR04703, EC 1.2.1.29
   gentisate aldehyde + H2O + NAD+ => 2,5-dihydroxybenzoate + 2 H+ + NADH  (cytosol)
   Genes: AOX1
   Evidence: PMID 11569919, 16143537
   KEGG R02655; MetaNetX MNXR105348 Closed in the default model.

16. MAR04704, EC 1.2.3.1
   gentisate aldehyde + H2O + O2 => 2,5-dihydroxybenzoate + H+ + H2O2  (cytosol)
   Genes: AOX1
   Evidence: PMID 11569919, 16143537
   KEGG R02657; MetaNetX MNXR105349

17. MAR07701, EC 1.11.1.-, 1.6.3.1
   H+ + NADPH + O2 => H2O2 + NADP+  (cytosol)
   Genes: DUOX1 or DUOX2
   Rhea 11261, 11260; KEGG R07172; MetaNetX MNXR100492 Closed in the default model.

18. MAR08094
   noradrenaline + PAPS => H+ + norepinephrine sulfate + PAP  (cytosol)
   Genes: SULT1A3
   MetaNetX MNXR102016

19. MAR08529, EC 1.4.3.6, 1.4.3.21, 1.4.3.22
   H2O + methylamine + O2 => formaldehyde + H+ + H2O2 + NH3  (cytosol)
   Genes: AOC1 or AOC3 or AOC2
   KEGG R06154; MetaNetX MNXR101406 Closed in the default model.

20. MAR03935, EC 4.4.1.22
   formaldehyde + GSH <=> hydroxymethylglutathione  (cytosol)
   Genes: HMGCL
   KEGG R06982; MetaNetX MNXR105462, MNXR99239

21. MAR08530, EC 1.1.1.1
   formaldehyde + GSH + NAD+ => formylglutathione + H+ + NADH  (cytosol)
   Genes: ADHFE1 or ADH6 or ADH1A or ADH7 or ADH1B or ADH5 or ADH4 or ADH1C
   MetaNetX MNXR99238 Closed in the default model.

22. MAR08534, EC 2.8.2.1
   PAPS + triiodothyronine => 3,5,3-triiodothyronine-4-sulfate + H+ + PAP  (cytosol)
   Genes: SULT1A1 or SULT1A2 or SULT1A4 or SULT1A3
   MetaNetX MNXR104937 Closed in the default model.

23. MAR08537, EC 1.14.16.2
   O2 + tetrahydrobiopterin + tyrosine => 4alpha-hydroxytetrahydrobiopterin + L-dopa  (cytosol)
   Genes: TH
   KEGG R07212; MetaNetX MNXR104986

24. MAR08542, EC 1.14.18.1
   2 L-dopa + O2 => 2 H2O + 2 L-dopaquinone  (cytosol)
   Genes: TYR
   Rhea 34288, 34287; KEGG R00045; MetaNetX MNXR104992

25. MAR08541, EC 1.14.18.1
   O2 + 2 tyrosine => 2 L-dopa  (cytosol)
   Genes: TYR
   KEGG R00031; MetaNetX MNXR104991 Closed in the default model.

26. Methylamine Oxidase (MAR01515), EC 1.4.3.6
   H2O + methylamine + O2 => formaldehyde + H2O2 + NH4+  (cytosol)
   Genes: AOC1 or AOC3 or AOC2
   Evidence: PMID 11136547, 14715500, 9131641
   Rhea 59421, 59420; MetaNetX MNXR101406 Closed in the default model.

27. Acetylation of Tyrosine (MAR11458), EC 2.3.1.1
   acetyl-CoA + tyrosine => CoA + H+ + N-Acetyl-Tyrosine  (mitochondria)
   Evidence: PMID 7705801, 2507878, 11005799 Closed in the default model.

28. Alternative Route for Formation of Succinylacetone, from Fumarylacetoacetate (MAR11462)
   fumarylacetoacetate + H+ + NADH => NAD+ + Succinyl-Acetoacetate  (cytosol)
   Evidence: PMID 270706, 8790725, 12052898, 16448836, 7246125, 8776026 Closed in the default model.

29. Alternative Route for Formation of Succinylacetone, from Succinyl-Acetoacetate (MAR11464)
   H+ + Succinyl-Acetoacetate => CO2 + Succinylacetone  (cytosol)
   Evidence: PMID 270706, 8790725, 12052898, 16448836, 7246125, 8776026

30. Alternative Route for Formation of Succinylacetone, from Maleylacetoacetate (MAR11463)
   4-maleylacetoacetate + H+ + NADH => NAD+ + Succinyl-Acetoacetate  (cytosol)
   Evidence: PMID 270706, 8790725, 12052898, 16448836, 7246125, 8776026

31. Formation of Vanilpyruvic Acid from Vanilalanine (MAR11467), EC 2.6.1.2
   3-O-methyldopa + AKG => glutamate + Vanilpyruvic Acid  (cytosol)
   Genes: GPT2 or GPT Closed in the default model.

32. Formation of Vanil-Lactate (MAR11468)
   H+ + NADH + Vanilpyruvic Acid => NAD+ + Vanil-Lactate  (cytosol) Closed in the default model.

33. Acetylation of 3-Methoxy-Tyrosine (MAR11470)
   acetyl-CoA + 3-O-methyldopa => CoA + H+ + N-Acetylvanilalanine  (mitochondria) Closed in the default model.

34. 3, 4-Dihydroxyphenylethanol:NADP+ Reductase (MAR12005), EC 1.1.1.2
   3,4-dihydroxyphenylacetaldehyde + H+ + NADPH => NADP+ + 3,4-Dihydroxyphenylethanol  (cytosol)
   Genes: AKR1A1
   Evidence: PMID 10797558

35. Gamma-Glutamyltransferase (MAR12014), EC 2.3.2.2
   H2O + 5-S-glutathionyl-L-dopa => glutamate + 5-S-Cysteinylglycine Dopa  (extracellular)
   Genes: GGT5
   Evidence: PMID 9195564 Closed in the default model.

36. Cysteinylglycine Dipeptidase (MAR12015)
   H2O + 5-S-Cysteinylglycine Dopa => glycine + 5-S-cysteinyldopa  (extracellular)
   Evidence: PMID 9195564 Closed in the default model.

37. MAR04685, EC 1.2.1.5, 1.2.1.39
   H2O + NAD+ + phenylacetaldehyde => 2 H+ + NADH + phenylacetate  (mitochondria)
   Genes: ALDH3B1 or ALDH3A1 or ALDH3B2 or ALDH1A3
   Evidence: PMID 15230339
   KEGG R02536; MetaNetX MNXR95743 Closed in the default model.

38. MAR04687, EC 1.2.1.5
   2 H+ + NADPH + phenylacetate => H2O + NADP+ + phenylacetaldehyde  (mitochondria)
   Genes: ALDH3B1 or ALDH3A1 or ALDH3B2 or ALDH1A3
   Evidence: PMID 17379813, 18621017
   KEGG R02537; MetaNetX MNXR95742 Closed in the default model.

39. MAR06988, EC 1.11.1.8
   2 H+ + H2O2 + 2 iodide => 2 H2O + iodine  (cytosol)
   Genes: TPO
   KEGG R02810; MetaNetX MNXR104857

40. MAR08543, EC 1.11.1.8
   3-iodo-L-tyrosine + iodine => 3,5-diiodo-L-tyrosine + H+ + iodide  (cytosol)
   Genes: TPO
   MetaNetX MNXR100792

41. MAR08544, EC 1.11.1.8
   iodine + tyrosine => 3-iodo-L-tyrosine + H+ + iodide  (cytosol)
   Genes: TPO
   MetaNetX MNXR100795

42. MAR08533, EC 1.14.18.1
   2 2-carboxy-2,3-dihydro-5,6-dihydroxyindole + O2 => 2 H2O + 2 L-dopachrome  (cytosol)
   Genes: TYR
   MetaNetX MNXR97753 Closed in the default model.

43. MAR09733
   H+ + L-dopachrome => CO2 + 5,6-dihydroxyindole  (cytosol)
   KEGG R03674; MetaNetX MNXR108330 Closed in the default model.

44. MAR09734, EC 1.14.18.1
   O2 + 2 5,6-dihydroxyindole => 2 H2O + 2 indole-5,6-quinone  (cytosol)
   Genes: TYR
   Rhea 33516, 33515; KEGG R04884; MetaNetX MNXR109190 Closed in the default model.

45. MAR08540
   5,6-dihydroxyindole-2-carboxylate + O2 + indole-5,6-quinone => H2O + eumelanin  (cytosol)
   MetaNetX MNXR104987 Closed in the default model.

46. RE3198C (MAR03599)
   H+ + L-dopachrome + NADH => 2-carboxy-2,3-dihydro-5,6-dihydroxyindole + NAD+  (cytosol)
   Evidence: PMID 11744399
   MetaNetX MNXR103828 Closed in the default model.

47. L-Dopachrome Decarboxylation (MAR12012)
   H+ + L-dopachrome => CO2 + dopaminochrome  (cytosol)
   Evidence: PMID 23683503 Closed in the default model.

48. 2, 3-Dihydro-1H-Indole-5, 6-Dione Tautomerization (MAR12022)
   2,3-Dihydro-1H-Indole-5,6-Dione <=> dopaminochrome  (cytosol)

49. Tyrosinase: 5, 6-Dihydroxyindole Oxygen Oxidoreductase (MAR12024), EC 1.14.18.1
   2 dopaminochrome + O2 => 2 H2O + 2 indole-5,6-quinone  (cytosol)
   Genes: TYR
   Evidence: PMID 24548101 Closed in the default model.

50. Leukoaminochrome Autoxidation (MAR12019)
   leukoaminochrome + O2 => H2O2 + 2,3-Dihydro-1H-Indole-5,6-Dione  (cytosol)
   Evidence: PMID 22966478 Closed in the default model.

51. Dt-Diaphorase: NADP Quinone Oxireductase (MAR12020)
   H+ + NADPH + 2,3-Dihydro-1H-Indole-5,6-Dione => leukoaminochrome + NADP+  (cytosol)
   Genes: NQO1
   Evidence: PMID 22966478

52. Dt-Diaphorase: NAD Quinone Oxireductase (MAR12021)
   H+ + NADH + 2,3-Dihydro-1H-Indole-5,6-Dione => leukoaminochrome + NAD+  (cytosol)
   Genes: NQO1
   Evidence: PMID 22966478

53. 2, 3-Dihydro-1H-Indole-5, 6-Dione Glutathione Conjugation (MAR12023), EC 2.5.1.18
   GSH + 2,3-Dihydro-1H-Indole-5,6-Dione => 4-S-Glutathionyl-5,6-Dihydroxyindoline  (cytosol)
   Genes: GSTM2
   Evidence: PMID 24548101 Closed in the default model.